Cardiolipin Biosynthesis CL(14:0/i-14:0/23:0/25:0) (PW204787)

Organism: Homo sapiens
Category: Metabolic

Description:
Cardiolipin (CL) is an important component of the inner mitochondrial membrane where it constitutes about 20% of the total lipid composition. It is essential for the optimal function of numerous enzymes that are involved in mitochondrial energy metabolism (Wikipedia). Cardiolipin biosynthesis occurs mainly in the mitochondria, but there also exists an alternative synthesis route for CDP-diacylglycerol that takes place in the endoplasmic reticulum. This second route may supplement this pathway. All membrane-localized enzymes are coloured dark green in the image. First, dihydroxyacetone phosphate (or glycerone phosphate) from glycolysis is used by the cytosolic enzyme glycerol-3-phosphate dehydrogenase [NAD(+)] to synthesize sn-glycerol 3-phosphate. Second, the mitochondrial outer membrane enzyme glycerol-3-phosphate acyltransferase esterifies an acyl-group to the sn-1 position of sn-glycerol 3-phosphate to form 1-acyl-sn-glycerol 3-phosphate (lysophosphatidic acid or LPA). Third, the enzyme 1-acyl-sn-glycerol-3-phosphate acyltransferase converts LPA into phosphatidic acid (PA or 1,2-diacyl-sn-glycerol 3-phosphate) by esterifying an acyl-group to the sn-2 position of the glycerol backbone. PA is then transferred to the inner mitochondrial membrane to continue cardiolipin synthesis. Fourth, magnesium-dependent phosphatidate cytidylyltransferase catalyzes the conversion of PA into CDP-diacylglycerol. Fifth, CDP-diacylglycerol--glycerol-3-phosphate 3-phosphatidyltransferase synthesizes phosphatidylglycerophosphate (PGP). Sixth, phosphatidylglycerophosphatase and protein-tyrosine phosphatase dephosphorylates PGP to form phosphatidylglycerol (PG). Last, cardiolipin synthase catalyzes the synthesis of cardiolipin by transferring a phosphatidyl group from a second CDP-diacylglycerol to PG. It requires a divalent metal cation cofactor.

References:
PMID 16678169, PMID 21173190, PMID 22409430, PMID 16460752